One subsystem of output_orthofinder_from_HS (PaulineGHG/aucomana), a genome-scale metabolic model of an organism or community that the file does not name: 11 reactions and 15 genes.

- N-acetyl-D-muramate 6-phosphate + H2O ⇌ N-acetyl-D-glucosamine 6-phosphate + (R)-lactate in the cytosol. N-acetylmuramic acid 6-phosphate etherase, encoded by LF82_1424.
- N-acetyl-D-glucosamine 6-phosphate + H2O → D-glucosamine 6-phosphate + acetate in the cytosol. N-acetylglucosamine-6-phosphate deacetylase, encoded by (LF82_1439) or (LF82_515).
- D-glucosamine 6-phosphate ⇌ α-D-glucosamine 1-phosphate in the cytosol. phosphoglucosamine mutase, encoded by LF82_0843.
- acetyl-CoA + α-D-glucosamine 1-phosphate → N-acetyl-α-D-glucosamine 1-phosphate + CoA + H+ in the cytosol. UDP-N-acetylglucosamine diphosphorylase/glucosamine-1-phosphate N-acetyltransferase, encoded by LF82_0845.
- UTP + H+ + N-acetyl-α-D-glucosamine 1-phosphate → UDP-N-acetyl-α-D-glucosamine + diphosphate in the cytosol. UDP-N-acetylglucosamine diphosphorylase/glucosamine-1-phosphate N-acetyltransferase, encoded by LF82_0845.
- UDP-N-acetyl-α-D-glucosamine + phosphoenolpyruvate → UDP-N-acetyl-α-D-glucosamine-enolpyruvate + phosphate in the cytosol. UDP-N-acetylglucosamine 1-carboxyvinyltransferase, encoded by LF82_1415.
- H+ + NADPH + UDP-N-acetyl-α-D-glucosamine-enolpyruvate → NADP+ + UDP-N-acetyl-α-D-muramate in the cytosol. UDP-N-acetylenolpyruvoylglucosamine reductase, encoded by LF82_1416.
- UDP-N-acetyl-α-D-muramate + L-alanyl-γ-D-glutamyl-meso-diaminopimelate + ATP → H+ + UDP-N-acetyl-α-D-muramoyl-L-alanyl-γ-D-glutamyl-meso-2,6-diaminopimelate + ADP + phosphate in the cytosol. UDP-N-acetylmuramate:L-alanyl-gamma-D-glutamyl- meso-diaminopimelate ligase, encoded by LF82_1383.
- GlcNAc-1,6-anhMurNAc-L-Ala-γ-D-Glu-DAP-D-Ala + H2O → N-acetyl-β-D-glucosamine-1,6-anhydro-N-acetyl-β-D-muramate + L-alanyl-γ-D-glutamyl-meso-2,6-diaminopimeloyl-D-alanine in the cytosol. N-acetylmuramoyl-L-alanine amidase, encoded by (LF82_0082) or (LF82_0083) or (LF82_0086) or (LF82_0081) or (LF82_2667).
- N-acetyl-β-D-glucosamine-1,6-anhydro-N-acetyl-β-D-muramate + H2O → N-acetyl-β-D-glucosamine + 1,6-anhydro-N-acetyl-β-muramate in the cytosol. beta-N-acetylhexosaminidase, encoded by LF82_1445.
- L-alanyl-γ-D-glutamyl-meso-2,6-diaminopimeloyl-D-alanine + H2O → L-alanyl-γ-D-glutamyl-meso-diaminopimelate + D-alanine in the cytosol. muramoyltetrapeptide carboxypeptidase, encoded by LF82_1171.

Subsystem: peptidoglycan recycling I